# Peptidoglycan biosynthesis - Exiguobacterium sp. MH3
KEGG pathway exm00550
Organism: Exiguobacterium sp. MH3 (Prokaryotes > Bacteria > Bacilli > Exiguobacterium)
The steps and any description are KEGG's general ones. This genome's genes are matched to them by orthology.
Class: Metabolism > Glycan biosynthesis and metabolism

Reactions:
  UDP-N-acetyl-alpha-D-glucosamine => UDP-N-acetyl-3-(1-carboxyvinyl)-D-glucosamine. Phosphoenolpyruvate + UDP-N-acetyl-alpha-D-glucosamine <=> UDP-N-acetyl-3-(1-carboxyvinyl)-D-glucosamine + Orthophosphate (R00660, EC 2.5.1.7). Catalysed by UDP-N-acetylglucosamine 1-carboxyvinyltransferase: U719_14890, U719_14590.
  UDP-N-acetyl-3-(1-carboxyvinyl)-D-glucosamine => UDP-N-acetylmuramate. UDP-N-acetylmuramate + NAD+ <=> UDP-N-acetyl-3-(1-carboxyvinyl)-D-glucosamine + NADH + H+ (R03191, EC 1.3.1.98). Catalysed by UDP-N-acetylmuramate dehydrogenase: murB (U719_02890).
  UDP-N-acetylmuramate => UDP-N-acetylmuramoyl-L-alanine. ATP + UDP-N-acetylmuramate + L-Alanine <=> ADP + Orthophosphate + UDP-N-acetylmuramoyl-L-alanine (R03193, EC 6.3.2.8). Catalysed by UDP-N-acetylmuramate--alanine ligase: U719_12445.
  UDP-N-acetylmuramoyl-L-alanine => UDP-N-acetylmuramoyl-L-alanyl-D-glutamate. ATP + UDP-N-acetylmuramoyl-L-alanine + D-Glutamate <=> ADP + Orthophosphate + UDP-N-acetylmuramoyl-L-alanyl-D-glutamate (R02783, EC 6.3.2.9). Catalysed by UDP-N-acetylmuramoylalanine--D-glutamate ligase: U719_11045.
  UDP-N-acetylmuramoyl-L-alanyl-gamma-D-glutamyl-L-lysine + D-Alanyl-D-alanine => UDPMurNAc(oyl-L-Ala-D-gamma-Glu-L-Lys-D-Ala-D-Ala). ATP + UDP-N-acetylmuramoyl-L-alanyl-gamma-D-glutamyl-L-lysine + D-Alanyl-D-alanine <=> ADP + Orthophosphate + UDPMurNAc(oyl-L-Ala-D-gamma-Glu-L-Lys-D-Ala-D-Ala) (R04573, EC 6.3.2.10). Catalysed by UDP-N-acetylmuramoyl-tripeptide--D-alanyl-D-alanine ligase: U719_11055.
  UDPMurNAc(oyl-L-Ala-D-gamma-Glu-L-Lys-D-Ala-D-Ala) + di-trans,poly-cis-Undecaprenyl phosphate => MurAc(oyl-L-Ala-D-gamma-Glu-L-Lys-D-Ala-D-Ala)-diphospho-undecaprenol. UDPMurNAc(oyl-L-Ala-D-gamma-Glu-L-Lys-D-Ala-D-Ala) + di-trans,poly-cis-Undecaprenyl phosphate <=> UMP + MurAc(oyl-L-Ala-D-gamma-Glu-L-Lys-D-Ala-D-Ala)-diphospho-undecaprenol (R05629, EC 2.7.8.13). Catalysed by phospho-N-acetylmuramoyl-pentapeptide-transferase: U719_11050.
  MurAc(oyl-L-Ala-D-gamma-Glu-L-Lys-D-Ala-D-Ala)-diphospho-undecaprenol => Undecaprenyl-diphospho-N-acetylmuramoyl-(N-acetylglucosamine)-L-alanyl-gamma-D-glutamyl-L-lysyl-D-alanyl-D-alanine. MurAc(oyl-L-Ala-D-gamma-Glu-L-Lys-D-Ala-D-Ala)-diphospho-undecaprenol + UDP-N-acetyl-alpha-D-glucosamine <=> Undecaprenyl-diphospho-N-acetylmuramoyl-(N-acetylglucosamine)-L-alanyl-gamma-D-glutamyl-L-lysyl-D-alanyl-D-alanine + UDP (R05662, EC 2.4.1.227). Catalysed by UDP-N-acetylglucosamine--N-acetylmuramyl-(pentapeptide) pyrophosphoryl-undecaprenol N-acetylglucosamine transferase: U719_11040.
  Undecaprenyl-diphospho-N-acetylmuramoyl-(N-acetylglucosamine)-L-alanyl-D-isoglutaminyl-L-lysyl-D-alanyl-D-alanine => Undecaprenyl-diphospho-N-acetylmuramoyl-(N-acetylglucosamine)-L-alanyl-D-isoglutaminyl-L-lysyl-(glycyl)-D-alanyl-D-alanine. Glycyl-tRNA(Gly) + Undecaprenyl-diphospho-N-acetylmuramoyl-(N-acetylglucosamine)-L-alanyl-D-isoglutaminyl-L-lysyl-D-alanyl-D-alanine <=> tRNA(Gly) + Undecaprenyl-diphospho-N-acetylmuramoyl-(N-acetylglucosamine)-L-alanyl-D-isoglutaminyl-L-lysyl-(glycyl)-D-alanyl-D-alanine (R08776, EC 2.3.2.16). Catalysed by peptidoglycan pentaglycine glycine transferase (the first glycine): U719_10375.
  UDP-N-acetylmuramoyl-L-alanyl-D-glutamate => UDP-N-acetylmuramoyl-L-alanyl-gamma-D-glutamyl-meso-2,6-diaminopimelate. ATP + UDP-N-acetylmuramoyl-L-alanyl-D-glutamate + meso-2,6-Diaminoheptanedioate <=> ADP + Orthophosphate + UDP-N-acetylmuramoyl-L-alanyl-gamma-D-glutamyl-meso-2,6-diaminopimelate (R02788, EC 6.3.2.13). Catalysed by UDP-N-acetylmuramoyl-L-alanyl-D-glutamate--2,6-diaminopimelate ligase: U719_10380, U719_12100.
  UDP-N-acetylmuramoyl-L-alanyl-gamma-D-glutamyl-meso-2,6-diaminopimelate + D-Alanyl-D-alanine => UDP-N-acetylmuramoyl-L-alanyl-D-glutamyl-6-carboxy-L-lysyl-D-alanyl-D-alanine. ATP + UDP-N-acetylmuramoyl-L-alanyl-gamma-D-glutamyl-meso-2,6-diaminopimelate + D-Alanyl-D-alanine <=> ADP + Orthophosphate + UDP-N-acetylmuramoyl-L-alanyl-D-glutamyl-6-carboxy-L-lysyl-D-alanyl-D-alanine (R04617, EC 6.3.2.10). Catalysed by UDP-N-acetylmuramoyl-tripeptide--D-alanyl-D-alanine ligase: U719_11055.
  UDP-N-acetylmuramoyl-L-alanyl-D-glutamyl-6-carboxy-L-lysyl-D-alanyl-D-alanine + di-trans,poly-cis-Undecaprenyl phosphate => Undecaprenyl-diphospho-N-acetylmuramoyl-L-alanyl-D-glutamyl-meso-2,6-diaminopimeloyl-D-alanyl-D-alanine. UDP-N-acetylmuramoyl-L-alanyl-D-glutamyl-6-carboxy-L-lysyl-D-alanyl-D-alanine + di-trans,poly-cis-Undecaprenyl phosphate <=> UMP + Undecaprenyl-diphospho-N-acetylmuramoyl-L-alanyl-D-glutamyl-meso-2,6-diaminopimeloyl-D-alanyl-D-alanine (R05630, EC 2.7.8.13). Catalysed by phospho-N-acetylmuramoyl-pentapeptide-transferase: U719_11050.
  Undecaprenyl-diphospho-N-acetylmuramoyl-L-alanyl-D-glutamyl-meso-2,6-diaminopimeloyl-D-alanyl-D-alanine => Undecaprenyl-diphospho-N-acetylmuramoyl-(N-acetylglucosamine)-L-alanyl-D-glutamyl-meso-2,6-diaminopimeloyl-D-alanyl-D-alanine. Undecaprenyl-diphospho-N-acetylmuramoyl-L-alanyl-D-glutamyl-meso-2,6-diaminopimeloyl-D-alanyl-D-alanine + UDP-N-acetyl-alpha-D-glucosamine <=> Undecaprenyl-diphospho-N-acetylmuramoyl-(N-acetylglucosamine)-L-alanyl-D-glutamyl-meso-2,6-diaminopimeloyl-D-alanyl-D-alanine + UDP (R05032, EC 2.4.1.227). Catalysed by UDP-N-acetylglucosamine--N-acetylmuramyl-(pentapeptide) pyrophosphoryl-undecaprenol N-acetylglucosamine transferase: U719_11040.
  UDP-N-acetyl-3-(1-carboxyvinyl)-D-glucosamine => UDP-N-acetylmuramate. UDP-N-acetylmuramate + NADP+ <=> UDP-N-acetyl-3-(1-carboxyvinyl)-D-glucosamine + NADPH + H+ (R03192, EC 1.3.1.98). Catalysed by UDP-N-acetylmuramate dehydrogenase: murB.
  D-Alanine <=> D-Alanyl-D-alanine. ATP + 2 D-Alanine <=> ADP + Orthophosphate + D-Alanyl-D-alanine (R01150, EC 6.3.2.4). Catalysed by D-alanine-D-alanine ligase: U719_10290.
  di-trans,poly-cis-Undecaprenol => di-trans,poly-cis-Undecaprenyl phosphate. ATP + di-trans,poly-cis-Undecaprenol <=> ADP + di-trans,poly-cis-Undecaprenyl phosphate (R05626, EC 2.7.1.66). Catalysed by undecaprenol kinase: U719_04325.
  trans,trans-Farnesyl diphosphate => di-trans,poly-cis-Undecaprenyl diphosphate. trans,trans-Farnesyl diphosphate + 8 Isopentenyl diphosphate <=> di-trans,poly-cis-Undecaprenyl diphosphate + 8 Diphosphate (R06447, EC 2.5.1.31). Catalysed by undecaprenyl diphosphate synthase: U719_10465.
  di-trans,poly-cis-Undecaprenyl diphosphate => di-trans,poly-cis-Undecaprenyl phosphate. di-trans,poly-cis-Undecaprenyl diphosphate + H2O <=> di-trans,poly-cis-Undecaprenyl phosphate + Orthophosphate (R05627, EC 3.6.1.27). Catalysed by undecaprenyl-diphosphatase: U719_02160.

Other genes on the map:
  U719_10055: penicillin-binding protein [K05366; EC 2.4.99.28, 3.4.16.4]
  U719_03560: glycosyl transferase [K18770; EC 2.4.99.28, 3.4.16.4]
  U719_11060: peptidoglycan glycosyltransferase [K08724]
  U719_04505: penicillin-binding protein [K21465]
  U719_16615: D-Ala-D-Ala carboxypeptidase [K07258; EC 3.4.16.4]
  U719_14060: peptidase S11 [K07258; EC 3.4.16.4]
  U719_05870: peptidase M15 [K07260; EC 3.4.17.14]
  U719_02720: peptidase M15 [K07260; EC 3.4.17.14]
  U719_12380: glycosyl transferase [K03693]
